One subsystem of EMBL GEMs Bifidobacterium adolescentis ATCC 15703, a genome-scale metabolic model of Bifidobacterium adolescentis ATCC 15703: 5 reactions and 2 genes.
The model file names no subsystems; reactions are grouped by the subsystem or pathway that their identifiers have in BiGG, VMH, KEGG or MetaCyc, so a group may be only a fragment of its pathway.

reaction | equation | compartment | EC | gene rule | PMID
DCPDPS | Farnesyl diphosphate + 7 Isopentenyl diphosphate -> 7 Diphosphate + (E,E,E,E,E,E,E,Z,Z) Decaprenyl diphosphate | cytosol | - | - | -
UDPDPS2 | Isopentenyl diphosphate + (E,E,E,E,E,E,E,Z,Z) Decaprenyl diphosphate -> Diphosphate + Undecaprenyl diphosphate | cytosol | - | BAD_RS06110 | -
Decaprenyl synthase | Farnesyl diphosphate + 7 Isopentenyl diphosphate -> 7 Diphosphate + All trans Decaprenyl diphosphate | cytosol | 2.5.1.91 | - | -
Undecaprenyl-diphosphate synthase | Isopentenyl diphosphate + All trans Decaprenyl diphosphate -> Diphosphate + Undecaprenyl diphosphate | cytosol | - | BAD_RS06110 | -
2C-methyl-D-erythritol 2,4 cyclodiphosphate dehydratase | 2-C-methyl-D-erythritol 2,4-cyclodiphosphate + H+ -> 1-hydroxy-2-methyl-2-(E)-butenyl 4-diphosphate + H2O | cytosol | - | ispG | -

Genes: ispG, BAD_RS06110

Subsystem: Polyprenyl Metabolism